Nucleotide sugar metabolism in Escherichia coli KTE209
Subsystem of AGORA2 Escherichia coli KTE209, a genome-scale metabolic model of Escherichia coli KTE209, version 2.01. It holds 6 reactions and 19 genes.

reaction | equation | compartment | EC | gene rule | PMID
GTP:alpha-D-glucose-1-phosphate guanylyltransferase | D-Glucose 1-phosphate + GTP + H+ -> GDP-glucose + Diphosphate | cytosol | - | A15S_RS06350 or WP_000030749.1 or WP_000011621.1 or A15S_RS18350 | -
CDP-3,6-dideoxy-D-glucose 2-epimerase | CDP-3,6-dideoxy-D-glucose <-> CDP-3,6-dideoxy-D-mannose | cytosol | - | A15S_RS14060 or WP_000866670.1 | -
ADP:glucose-1-phosphate adenylyltransferase | ADP + D-Glucose 1-phosphate + H+ <-> ADP alpha-D-glucoside(2-) + phosphate | cytosol | - | WP_001090357.1 | -
Glucose-1-Phosphate Thymidylyltransferase | dTTP + D-Glucose 1-phosphate + H+ -> dTDP-glucose(2-) + Diphosphate | cytosol | 2.7.7.24 | WP_000676064.1 or A15S_RS14045 or WP_000857507.1 or A15S_RS08755 or A15S_RS23105 or A15S_RS00490 | -
DTDPglucose 4, 6-Dehydratase | dTDP-glucose(2-) -> dTDP-4-dehydro-6-deoxy-alpha-D-glucose(2-) + H2O | cytosol | 4.2.1.46 | A15S_RS23095 or WP_001226625.1 or A15S_RS14050 or WP_000699453.1 | -
ATP:D-ribose-5-phosphate 1-phosphotransferase | ATP + alpha-D-Ribose 5-phosphate <-> ADP + H+ + D-Ribose 1,5-bisphosphate | cytosol | - | WP_000068076.1 or A15S_RS04535 | -